Metabolic pathways - Streptomyces rimosus (part 3 of 10)
KEGG pathway srim01100
Organism: Streptomyces rimosus (Prokaryotes > Bacteria > Actinomycetota > Streptomyces)
Genes are placed on KEGG's reference pathway by orthology. The organism may not use every step.
Only part of this genome's gene assignments is listed here.

[Ornithine biosynthesis, glutamate => ornithine (module M00028, complete in this genome)]
3. N-Acetyl-L-glutamate 5-phosphate <=> N-Acetyl-L-glutamate 5-semialdehyde. N-Acetyl-L-glutamate 5-semialdehyde + Orthophosphate + NADP+ <=> N-Acetyl-L-glutamate 5-phosphate + NADPH + H+ (R03443, EC 1.2.1.38). Catalysed by N-acetyl-gamma-glutamyl-phosphate reductase: CP984_33700.
4. N-Acetyl-L-glutamate 5-semialdehyde <=> N-Acetylornithine. N-Acetylornithine + 2-Oxoglutarate <=> N-Acetyl-L-glutamate 5-semialdehyde + L-Glutamate (R02283, EC 2.6.1.11). Catalysed by acetylornithine/N-succinyldiaminopimelate aminotransferase: CP984_33715.
5. N-Acetylornithine <=> L-Ornithine. N-Acetylornithine + L-Glutamate <=> L-Ornithine + N-Acetyl-L-glutamate (R02282, EC 2.3.1.35). Catalysed by glutamate N-acetyltransferase / amino-acid N-acetyltransferase: argJ.

[Guanine ribonucleotide biosynthesis, IMP => GDP,GTP (module M00050, complete in this genome)]
1. IMP <=> Xanthosine 5'-phosphate. IMP + NAD+ + H2O <=> Xanthosine 5'-phosphate + NADH + H+ (R01130, EC 1.1.1.205). Catalysed by IMP dehydrogenase: guaB (CP984_22595), CP984_22605.
2. Xanthosine 5'-phosphate <=> GMP. ATP + Xanthosine 5'-phosphate + Ammonia <=> AMP + Diphosphate + GMP (R01230, EC 6.3.5.2). Catalysed by GMP synthase (glutamine-hydrolysing): CP984_15595, CP984_37780. Alternatively: ATP + Xanthosine 5'-phosphate + L-Glutamine + H2O <=> AMP + Diphosphate + GMP + L-Glutamate (R01231, EC 6.3.5.2). Catalysed by GMP synthase (glutamine-hydrolysing): CP984_15595, CP984_37780.
3. GMP <=> GDP. ATP + GMP <=> ADP + GDP (R00332, EC 2.7.4.8). Catalysed by guanylate kinase: CP984_34285.
4. GDP <=> GTP. ATP + GDP <=> ADP + GTP (R00330, EC 2.7.4.6). Catalysed by nucleoside-diphosphate kinase: CP984_27010.

[Pyrimidine ribonucleotide biosynthesis, UMP => UDP/UTP,CDP/CTP (module M00052, complete in this genome)]
1. UMP <=> UDP. ATP + UMP <=> ADP + UDP (R00158, EC 2.7.4.22). Catalysed by uridylate kinase: CP984_10930.
2. UDP <=> UTP. ATP + UDP <=> ADP + UTP (R00156, EC 2.7.4.6). Catalysed by nucleoside-diphosphate kinase: CP984_27010.
3. UTP <=> CTP. ATP + UTP + Ammonia <=> ADP + Orthophosphate + CTP (R00571, EC 6.3.4.2). Catalysed by CTP synthase: CP984_32180. Alternatively: ATP + UTP + L-Glutamine + H2O <=> ADP + Orthophosphate + CTP + L-Glutamate (R00573, EC 6.3.4.2). Catalysed by CTP synthase: CP984_32180.
4. CTP <=> CDP. ATP + CDP <=> ADP + CTP (R00570, EC 2.7.4.6). Catalysed by nucleoside-diphosphate kinase: CP984_27010.

[Ectoine biosynthesis, aspartate => ectoine (module M00033, complete in this genome)]
1. L-Aspartate <=> 4-Phospho-L-aspartate. Reaction R00480 (CP984_18075, CP984_38275), as in step 1 of module M00016.
2. 4-Phospho-L-aspartate <=> L-Aspartate 4-semialdehyde. Reaction R02291 (CP984_18070, CP984_26830, CP984_38270), as in step 2 of module M00016.
3. L-Aspartate 4-semialdehyde <=> L-2,4-Diaminobutanoate. L-Glutamate + L-Aspartate 4-semialdehyde <=> 2-Oxoglutarate + L-2,4-Diaminobutanoate (R06977, EC 2.6.1.76). Catalysed by diaminobutyrate-2-oxoglutarate transaminase: CP984_10140, ectB (CP984_31645).
4. L-2,4-Diaminobutanoate <=> N(gamma)-Acetyldiaminobutyrate. L-2,4-Diaminobutanoate + Acetyl-CoA <=> N(gamma)-Acetyldiaminobutyrate + CoA (R06978, EC 2.3.1.178). Catalysed by L-2,4-diaminobutyric acid acetyltransferase: ectA (CP984_31650).
5. N(gamma)-Acetyldiaminobutyrate <=> Ectoine. N(gamma)-Acetyldiaminobutyrate <=> H2O + Ectoine (R06979, EC 4.2.1.108). Catalysed by L-ectoine synthase: CP984_31640.

[Pantothenate biosynthesis, valine/L-aspartate => pantothenate (module M00119, complete in this genome)]
1. L-Valine <=> 3-Methyl-2-oxobutanoic acid. Reaction R01214 (CP984_11500, CP984_33935), as in step 5 of module M00019.
2. 3-Methyl-2-oxobutanoic acid <=> 2-Dehydropantoate. 5,10-Methylenetetrahydrofolate + 3-Methyl-2-oxobutanoic acid + H2O <=> Tetrahydrofolate + 2-Dehydropantoate (R01226, EC 2.1.2.11). Catalysed by 3-methyl-2-oxobutanoate hydroxymethyltransferase: panB (CP984_29580).
3. 2-Dehydropantoate <=> (R)-Pantoate. (R)-Pantoate + NADP+ <=> 2-Dehydropantoate + NADPH + H+ (R02472, EC 1.1.1.169). Catalysed by 2-dehydropantoate 2-reductase: CP984_26375.
4. New starting compound: L-Aspartate <=> beta-Alanine. L-Aspartate <=> beta-Alanine + CO2 (R00489, EC 4.1.1.11, 4.1.1.15). Catalysed by aspartate 1-decarboxylase: CP984_22205; glutamate decarboxylase: CP984_17345.
5. (R)-Pantoate + beta-Alanine <=> Pantothenate. ATP + (R)-Pantoate + beta-Alanine <=> AMP + Diphosphate + Pantothenate (R02473, EC 6.3.2.1). Catalysed by pantoate--beta-alanine ligase: CP984_17110.

[Coenzyme A biosynthesis, pantothenate => CoA (module M00120, complete in this genome)]
1. Pantothenate <=> D-4'-Phosphopantothenate. ATP + Pantothenate <=> ADP + D-4'-Phosphopantothenate (R03018, EC 2.7.1.33). Catalysed by type I pantothenate kinase: CP984_22430; type III pantothenate kinase: CP984_17095.
2. D-4'-Phosphopantothenate <=> (R)-4'-Phosphopantothenoyl-L-cysteine. CTP + D-4'-Phosphopantothenate + L-Cysteine <=> CMP + Diphosphate + (R)-4'-Phosphopantothenoyl-L-cysteine (R04231, EC 6.3.2.5). Catalysed by phosphopantothenoylcysteine decarboxylase / phosphopantothenate---cysteine ligase: coaBC (CP984_34295).
3. (R)-4'-Phosphopantothenoyl-L-cysteine <=> Pantetheine 4'-phosphate. (R)-4'-Phosphopantothenoyl-L-cysteine <=> Pantetheine 4'-phosphate + CO2 (R03269, EC 4.1.1.36). Catalysed by phosphopantothenoylcysteine decarboxylase / phosphopantothenate---cysteine ligase: coaBC.
4. Pantetheine 4'-phosphate <=> Dephospho-CoA. ATP + Pantetheine 4'-phosphate <=> Diphosphate + Dephospho-CoA (R03035, EC 2.7.7.3). Catalysed by pantetheine-phosphate adenylyltransferase: CP984_11205.
5. Dephospho-CoA <=> CoA. ATP + Dephospho-CoA <=> ADP + CoA (R00130, EC 2.7.1.24). Catalysed by dephospho-CoA kinase: CP984_31080.

[Biotin biosynthesis, pimeloyl-ACP/CoA => biotin (module M00123, complete in this genome)]
1. Pimeloyl-[acyl-carrier protein] <=> 8-Amino-7-oxononanoate. Pimeloyl-[acyl-carrier protein] + L-Alanine <=> 8-Amino-7-oxononanoate + Acyl-carrier protein + CO2 (R10124, EC 2.3.1.47). Catalysed by 8-amino-7-oxononanoate synthase: CP984_04505, CP984_37240.
2. New starting compound: Pimeloyl-CoA <=> 8-Amino-7-oxononanoate. Pimeloyl-CoA + L-Alanine <=> 8-Amino-7-oxononanoate + CoA + CO2 (R03210, EC 2.3.1.47). Catalysed by 8-amino-7-oxononanoate synthase: CP984_04505, CP984_37240.
3. 8-Amino-7-oxononanoate <=> 7,8-Diaminononanoate. S-Adenosyl-L-methionine + 8-Amino-7-oxononanoate <=> S-Adenosyl-4-methylthio-2-oxobutanoate + 7,8-Diaminononanoate (R03231, EC 2.6.1.62). Catalysed by adenosylmethionine---8-amino-7-oxononanoate aminotransferase: CP984_37230.
4. 7,8-Diaminononanoate <=> Dethiobiotin. ATP + 7,8-Diaminononanoate + CO2 <=> ADP + Orthophosphate + Dethiobiotin (R03182, EC 6.3.3.3). Catalysed by dethiobiotin synthetase: bioD (CP984_37225).
5. Dethiobiotin <=> Biotin. Dethiobiotin + Sulfur donor + 2 S-Adenosyl-L-methionine + 2 e- + 2 H+ <=> Biotin + 2 L-Methionine + 2 5'-Deoxyadenosine (R01078, EC 2.8.1.6). Catalysed by biotin synthase: bioB (CP984_37235).

[GDP-D-Rha4N biosynthesis, Fru-6P => GDP-D-Rha4N (module M01006, complete in this genome)]
1. D-Fructose 6-phosphate <=> D-Mannose 6-phosphate. D-Mannose 6-phosphate <=> D-Fructose 6-phosphate (R00772, EC 5.3.1.8). Catalysed by mannose-6-phosphate isomerase: manA (CP984_24990), CP984_38205.
2. D-Mannose 6-phosphate <=> D-Mannose 1-phosphate (R01818, EC 5.4.2.8). Catalysed by phosphomannomutase: CP984_14685, CP984_24975; mannose-1-phosphate guanylyltransferase / phosphomannomutase: CP984_35695.
3. D-Mannose 1-phosphate <=> GDP-mannose. GTP + D-Mannose 1-phosphate <=> Diphosphate + GDP-mannose (R00885, EC 2.7.7.13). Catalysed by mannose-1-phosphate guanylyltransferase: CP984_24915; mannose-1-phosphate guanylyltransferase / phosphomannomutase: CP984_35695.
4. GDP-mannose <=> GDP-4-dehydro-6-deoxy-D-mannose. GDP-mannose <=> GDP-4-dehydro-6-deoxy-D-mannose + H2O (R00888, EC 4.2.1.47). Catalysed by GDPmannose 4,6-dehydratase: CP984_01795.
5. GDP-4-dehydro-6-deoxy-D-mannose <=> GDP-4-amino-4,6-dideoxy-alpha-D-mannose. GDP-4-amino-4,6-dideoxy-alpha-D-mannose + 2-Oxoglutarate <=> GDP-4-dehydro-6-deoxy-D-mannose + L-Glutamate (R10460, EC 2.6.1.102). Catalysed by perosamine synthetase: CP984_01730.

[GABA (gamma-Aminobutyrate) shunt (module M00027, complete in this genome)]
1. L-Glutamate <=> 4-Aminobutanoate. L-Glutamate <=> 4-Aminobutanoate + CO2 (R00261, EC 4.1.1.15). Catalysed by glutamate decarboxylase: CP984_17345.
2. 4-Aminobutanoate <=> Succinate semialdehyde. 4-Aminobutanoate + 2-Oxoglutarate <=> Succinate semialdehyde + L-Glutamate (R01648, EC 2.6.1.19). Catalysed by 4-aminobutyrate aminotransferase: CP984_07335; 4-aminobutyrate aminotransferase / (S)-3-amino-2-methylpropionate transaminase / 5-aminovalerate transaminase: gabT (CP984_10735).
3. Succinate semialdehyde <=> Succinate. Succinate semialdehyde + NAD+ + H2O <=> Succinate + NADH + H+ (R00713, EC 1.2.1.16). Catalysed by succinate-semialdehyde dehydrogenase / glutarate-semialdehyde dehydrogenase: CP984_05370, CP984_15620. Alternatively: Succinate semialdehyde + NADP+ + H2O <=> Succinate + NADPH + H+ (R00714, EC 1.2.1.16, 1.2.1.79). Catalysed by succinate-semialdehyde dehydrogenase / glutarate-semialdehyde dehydrogenase: CP984_05370, CP984_15620.

[Methionine degradation (module M00035, complete in this genome)]
1. L-Methionine <=> S-Adenosyl-L-methionine. Orthophosphate + Diphosphate + S-Adenosyl-L-methionine <=> ATP + L-Methionine + H2O (R00177, EC 2.5.1.6). Catalysed by S-adenosylmethionine synthetase: CP984_34300.
2. S-Adenosyl-L-methionine <=> S-Adenosyl-L-homocysteine. S-Adenosyl-L-methionine + DNA cytosine <=> S-Adenosyl-L-homocysteine + 5-Methylcytosine in DNA (R04858, EC 2.1.1.37). Catalysed by DNA (cytosine-5)-methyltransferase 1: CP984_03400.
3. S-Adenosyl-L-homocysteine <=> L-Homocysteine. S-Adenosyl-L-homocysteine + H2O <=> Adenosine + L-Homocysteine (R00192, EC 3.13.2.1). Catalysed by adenosylhomocysteinase: CP984_25010.
4. L-Serine + L-Homocysteine <=> L-Cystathionine. L-Serine + L-Homocysteine <=> L-Cystathionine + H2O (R01290, EC 4.2.1.22). Catalysed by cystathionine beta-synthase: CP984_24610.

[Adenine ribonucleotide biosynthesis, IMP => ADP,ATP (module M00049, complete in this genome)]
1. IMP <=> N6-(1,2-Dicarboxyethyl)-AMP. GTP + IMP + L-Aspartate <=> GDP + Orthophosphate + N6-(1,2-Dicarboxyethyl)-AMP (R01135, EC 6.3.4.4). Catalysed by adenylosuccinate synthase: CP984_04060, CP984_20800.
2. N6-(1,2-Dicarboxyethyl)-AMP <=> AMP. N6-(1,2-Dicarboxyethyl)-AMP <=> Fumarate + AMP (R01083, EC 4.3.2.2). Catalysed by adenylosuccinate lyase: CP984_37135.
3. AMP <=> ADP. ATP + AMP <=> 2 ADP (R00127, EC 2.7.4.3). Catalysed by adenylate kinase: CP984_22345.
4. ADP <=> ATP. ATP + NDP <=> ADP + Nucleoside triphosphate (R00331, EC 2.7.4.6). Catalysed by nucleoside-diphosphate kinase: CP984_27010.

[Assimilatory sulfate reduction, sulfate => H2S (module M00176, complete in this genome)]
1. Sulfate <=> Adenylyl sulfate. ATP + Sulfate <=> Diphosphate + Adenylyl sulfate (R00529, EC 2.7.7.4). Catalysed by sulfate adenylyltransferase subunit 1: CP984_08250; sulfate adenylyltransferase subunit 2: cysD (CP984_08245).
2. Adenylyl sulfate <=> 3'-Phosphoadenylyl sulfate. ATP + Adenylyl sulfate <=> ADP + 3'-Phosphoadenylyl sulfate (R00509, EC 2.7.1.25). Catalysed by adenylylsulfate kinase: cysC (CP984_08240).
3. 3'-Phosphoadenylyl sulfate <=> Sulfite. Thioredoxin + 3'-Phosphoadenylyl sulfate <=> Thioredoxin disulfide + Sulfite + Adenosine 3',5'-bisphosphate (R02021, EC 1.8.4.8). Catalysed by phosphoadenosine phosphosulfate reductase: CP984_08235.
4. Sulfite <=> Hydrogen sulfide. Hydrogen sulfide + 6 Oxidized ferredoxin + 3 H2O <=> Sulfite + 6 Reduced ferredoxin + 6 H+ (R00859, EC 1.8.7.1). Catalysed by sulfite reductase (ferredoxin): CP984_08225.

[Glycine cleavage system (module M00621, complete in this genome)]
1. Glycine + Lipoylprotein <=> [Protein]-S8-aminomethyldihydrolipoyllysine + CO2 (R03425, EC 1.4.4.2). Catalysed by glycine cleavage system P protein (glycine dehydrogenase): gcvP (CP984_35745).
2. [Protein]-S8-aminomethyldihydrolipoyllysine + Tetrahydrofolate <=> Dihydrolipoylprotein + 5,10-Methylenetetrahydrofolate + Ammonia (R04125, EC 2.1.2.10). Catalysed by glycine cleavage system T protein (aminomethyltransferase): gcvT (CP984_11835).
3. Dihydrolipoylprotein <=> Lipoylprotein. Dihydrolipoylprotein + NAD+ <=> Lipoylprotein + NADH + H+ (R03815, EC 1.8.1.4). Catalysed by dihydrolipoyl dehydrogenase: lpdA.
4. From the substrate of step 2: Glycine + Tetrahydrofolate <=> Ammonia + 5,10-Methylenetetrahydrofolate. Glycine + Tetrahydrofolate + NAD+ <=> 5,10-Methylenetetrahydrofolate + Ammonia + CO2 + NADH + H+ (R01221, EC 1.4.1.27). Catalysed by glycine cleavage system P protein (glycine dehydrogenase): gcvP; dihydrolipoyl dehydrogenase: lpdA; glycine cleavage system T protein (aminomethyltransferase): gcvT; glycine cleavage system H protein: gcvH (CP984_11840), gcvH (CP984_28725).

[Galactose degradation, Leloir pathway, galactose => alpha-D-glucose-1P (module M00632, complete in this genome)]
1. D-Galactose <=> alpha-D-Galactose (R10619, EC 5.1.3.3). Catalysed by aldose 1-epimerase: CP984_20730.
2. alpha-D-Galactose <=> alpha-D-Galactose 1-phosphate. ATP + alpha-D-Galactose <=> ADP + alpha-D-Galactose 1-phosphate (R01092, EC 2.7.1.6). Catalysed by galactokinase: galK (CP984_24300).
3. alpha-D-Galactose 1-phosphate + UDP-glucose <=> UDP-alpha-D-galactose + D-Glucose 1-phosphate. UDP-glucose + alpha-D-Galactose 1-phosphate <=> D-Glucose 1-phosphate + UDP-alpha-D-galactose (R00955, EC 2.7.7.12). Catalysed by UDPglucose--hexose-1-phosphate uridylyltransferase: galT (CP984_24290).
4. UDP-alpha-D-galactose <=> UDP-glucose. UDP-glucose <=> UDP-alpha-D-galactose (R00291, EC 5.1.3.2). Catalysed by UDP-glucose 4-epimerase: CP984_21335, galE (CP984_24295).

[Leucine biosynthesis, 2-oxoisovalerate => 2-oxoisocaproate (module M00432, complete in this genome)]
1. 3-Methyl-2-oxobutanoic acid + Acetyl-CoA <=> alpha-Isopropylmalate. alpha-Isopropylmalate + CoA <=> Acetyl-CoA + 3-Methyl-2-oxobutanoic acid + H2O (R01213, EC 2.3.3.13). Catalysed by 2-isopropylmalate synthase: CP984_09625, CP984_11475, leuA (CP984_27495).
2. alpha-Isopropylmalate => (2R,3S)-3-Isopropylmalate. alpha-Isopropylmalate <=> 2-Isopropylmaleate + H2O (R03968, EC 4.2.1.33). Catalysed by 3-isopropylmalate/(R)-2-methylmalate dehydratase large subunit: leuC (CP984_09535), leuC (CP984_11290); 3-isopropylmalate/(R)-2-methylmalate dehydratase small subunit: leuD (CP984_09540), leuD (CP984_11285). Then: (2R,3S)-3-Isopropylmalate <=> 2-Isopropylmaleate + H2O (R04001, EC 4.2.1.33). Catalysed by 3-isopropylmalate/(R)-2-methylmalate dehydratase large subunit: leuC; 3-isopropylmalate/(R)-2-methylmalate dehydratase small subunit: leuD.
3. (2R,3S)-3-Isopropylmalate <=> 4-Methyl-2-oxopentanoate. (2R,3S)-3-Isopropylmalate + NAD+ <=> (2S)-2-Isopropyl-3-oxosuccinate + NADH + H+ (R04426, EC 1.1.1.85). Catalysed by 3-isopropylmalate dehydrogenase: CP984_11505. Then: 4-Methyl-2-oxopentanoate + CO2 <=> (2S)-2-Isopropyl-3-oxosuccinate (R01652). Non-enzymatic.

[dTDP-L-Rha biosynthesis, Glc-1P => dTDP-L-Rha (module M00793, complete in this genome)]
1. D-Glucose 1-phosphate <=> dTDP-glucose. dTTP + D-Glucose 1-phosphate <=> Diphosphate + dTDP-glucose (R02328, EC 2.7.7.24). Catalysed by glucose-1-phosphate thymidylyltransferase: CP984_01880, CP984_03695, CP984_10785.
2. dTDP-glucose <=> dTDP-4-oxo-6-deoxy-D-glucose. dTDP-glucose <=> dTDP-4-oxo-6-deoxy-D-glucose + H2O (R06513, EC 4.2.1.46). Catalysed by dTDP-glucose 4,6-dehydratase: rfbB (CP984_01885), CP984_08335, rfbB (CP984_10780).
3. dTDP-4-oxo-6-deoxy-D-glucose <=> dTDP-4-dehydro-beta-L-rhamnose (R06514, EC 5.1.3.13). Catalysed by dTDP-4-dehydrorhamnose 3,5-epimerase: CP984_01895.
4. dTDP-4-dehydro-beta-L-rhamnose <=> dTDP-L-rhamnose. dTDP-L-rhamnose + NADP+ <=> dTDP-4-dehydro-beta-L-rhamnose + NADPH + H+ (R02777, EC 1.1.1.133). Catalysed by dTDP-4-dehydrorhamnose reductase: rfbD (CP984_01890).

[Lipoic acid biosynthesis, plants and bacteria, octanoyl-ACP => dihydrolipoyl-E2/H (module M00881, complete in this genome)]
1. Octanoyl-[acp] <=> [Lipoyl-carrier protein E2]-N6-octanoyl-L-lysine. Octanoyl-[acp] + Lipoyl-carrier protein E2 <=> [Lipoyl-carrier protein E2]-N6-octanoyl-L-lysine + Acyl-carrier protein (R12427, EC 2.3.1.181). Catalysed by lipoyl(octanoyl) transferase: lipB (CP984_29900).
2. [Lipoyl-carrier protein E2]-N6-octanoyl-L-lysine <=> Enzyme N6-(dihydrolipoyl)lysine. [Lipoyl-carrier protein E2]-N6-octanoyl-L-lysine + [Fe-S] cluster scaffold protein carrying a [4Fe-4S]2+ cluster + 2 S-Adenosyl-L-methionine + 2 Reduced [2Fe-2S] ferredoxin + 8 H+ <=> Enzyme N6-(dihydrolipoyl)lysine + [Fe-S] cluster scaffold protein + 2 Hydrogen sulfide + 4 Fe2+ + 2 L-Methionine + 2 5'-Deoxyadenosine + 2 Oxidized [2Fe-2S] ferredoxin (R12423, EC 2.8.1.8). Catalysed by lipoyl synthase: lipA (CP984_29895).
3. From the substrate of step 1: Octanoyl-[acp] <=> [Glycine cleavage system H]-N6-octanoyl-L-lysine. Octanoyl-[acp] + Glycine cleavage system H <=> [Glycine cleavage system H]-N6-octanoyl-L-lysine + Acyl-carrier protein (R12428, EC 2.3.1.181). Catalysed by lipoyl(octanoyl) transferase: lipB.
4. [Glycine cleavage system H]-N6-octanoyl-L-lysine <=> Dihydrolipoylprotein. [Glycine cleavage system H]-N6-octanoyl-L-lysine + [Fe-S] cluster scaffold protein carrying a [4Fe-4S]2+ cluster + 2 S-Adenosyl-L-methionine + 2 Reduced [2Fe-2S] ferredoxin + 8 H+ <=> Dihydrolipoylprotein + [Fe-S] cluster scaffold protein + 2 Hydrogen sulfide + 4 Fe2+ + 2 L-Methionine + 2 5'-Deoxyadenosine + 2 Oxidized [2Fe-2S] ferredoxin (R12424, EC 2.8.1.8). Catalysed by lipoyl synthase: lipA.

[Proline metabolism (module M00972, complete in this genome)]
1. L-Ornithine <=> L-Glutamate 5-semialdehyde. L-Ornithine + 2-Oxoglutarate <=> L-Glutamate 5-semialdehyde + L-Glutamate (R00667, EC 2.6.1.13). Catalysed by ornithine--oxo-acid transaminase: CP984_05685, rocD (CP984_15100).
2. L-Glutamate 5-semialdehyde <=> (S)-1-Pyrroline-5-carboxylate. L-Glutamate 5-semialdehyde <=> (S)-1-Pyrroline-5-carboxylate + H2O (R03314). Non-enzymatic.
3. (S)-1-Pyrroline-5-carboxylate <=> L-Proline. L-Proline + NAD+ <=> (S)-1-Pyrroline-5-carboxylate + NADH + H+ (R01248, EC 1.5.1.2). Catalysed by pyrroline-5-carboxylate reductase: proC (CP984_16870), CP984_17530. Alternatively: L-Proline + NADP+ <=> (S)-1-Pyrroline-5-carboxylate + NADPH + H+ (R01251, EC 1.5.1.2). Catalysed by pyrroline-5-carboxylate reductase: proC, CP984_17530.
4. L-Proline <=> (S)-1-Pyrroline-5-carboxylate. L-Proline + Quinone <=> (S)-1-Pyrroline-5-carboxylate + Hydroquinone (R01253, EC 1.5.5.2). Catalysed by proline dehydrogenase: CP984_11525.

[Guanine ribonucleotide degradation, GMP => Urate (module M00959, complete in this genome)]
1. GMP <=> Guanosine. GMP + H2O <=> Guanosine + Orthophosphate (R01227, EC 3.1.3.5). Catalysed by 5'-nucleotidase: CP984_16420, CP984_33795; 5'-nucleotidase: CP984_25865.
2. Guanosine <=> Guanine. Guanosine + Orthophosphate <=> Guanine + alpha-D-Ribose 1-phosphate (R02147, EC 2.4.2.1). Catalysed by purine-nucleoside phosphorylase: CP984_14680; purine-nucleoside/S-methyl-5'-thioadenosine phosphorylase / adenosine deaminase: pgeF.
3. Guanine <=> Xanthine. Guanine + H2O <=> Xanthine + Ammonia (R01676, EC 3.5.4.3). Catalysed by guanine deaminase: guaD (CP984_18150).
4. Xanthine <=> Urate. Reaction R02103 (CP984_02350, CP984_26715, CP984_02345, CP984_26720, CP984_02340, CP984_26725), as in step 1 of module M00546.

[Serine biosynthesis, glycerate-3P => serine (module M00020, complete in this genome)]
1. 3-Phospho-D-glycerate <=> 3-Phosphonooxypyruvate. 3-Phospho-D-glycerate + NAD+ <=> 3-Phosphonooxypyruvate + NADH + H+ (R01513, EC 1.1.1.95). Catalysed by D-3-phosphoglycerate dehydrogenase / 2-oxoglutarate reductase: CP984_04745, CP984_11545, CP984_37475.
2. 3-Phosphonooxypyruvate <=> O-Phospho-L-serine. O-Phospho-L-serine + 2-Oxoglutarate <=> 3-Phosphonooxypyruvate + L-Glutamate (R04173, EC 2.6.1.52). Catalysed by phosphoserine aminotransferase: serC (CP984_06280), serC (CP984_15850).
3. O-Phospho-L-serine <=> L-Serine. O-Phospho-L-serine + H2O <=> L-Serine + Orthophosphate (R00582, EC 3.1.3.3). Catalysed by phosphoserine phosphatase: CP984_19390, serB (CP984_31925).

[C10-C20 isoprenoid biosynthesis, bacteria (module M00364, complete in this genome)]
1. Dimethylallyl diphosphate + Isopentenyl diphosphate <=> Geranyl diphosphate. Dimethylallyl diphosphate + Isopentenyl diphosphate <=> Diphosphate + Geranyl diphosphate (R01658, EC 2.5.1.1). Catalysed by geranylgeranyl diphosphate synthase, type I: CP984_00930, CP984_01655, CP984_05715, CP984_38200.
2. Geranyl diphosphate + Isopentenyl diphosphate <=> trans,trans-Farnesyl diphosphate. Geranyl diphosphate + Isopentenyl diphosphate <=> Diphosphate + trans,trans-Farnesyl diphosphate (R02003, EC 2.5.1.10). Catalysed by geranylgeranyl diphosphate synthase, type I: CP984_00930, CP984_01655, CP984_05715, CP984_38200.
3. trans,trans-Farnesyl diphosphate + Isopentenyl diphosphate <=> Geranylgeranyl diphosphate. trans,trans-Farnesyl diphosphate + Isopentenyl diphosphate <=> Diphosphate + Geranylgeranyl diphosphate (R02061, EC 2.5.1.29). Catalysed by geranylgeranyl diphosphate synthase, type I: CP984_00930, CP984_01655, CP984_05715, CP984_38200.

[Proline biosynthesis, glutamate => proline (module M00015, complete in this genome)]
1. L-Glutamate <=> L-Glutamyl 5-phosphate. ATP + L-Glutamate <=> ADP + L-Glutamyl 5-phosphate (R00239, EC 2.7.2.11). Catalysed by glutamate 5-kinase: CP984_27100.
2. L-Glutamyl 5-phosphate <=> L-Glutamate 5-semialdehyde. L-Glutamate 5-semialdehyde + Orthophosphate + NADP+ <=> L-Glutamyl 5-phosphate + NADPH + H+ (R03313, EC 1.2.1.41). Catalysed by glutamate-5-semialdehyde dehydrogenase: CP984_27110.
3. L-Glutamate 5-semialdehyde <=> (S)-1-Pyrroline-5-carboxylate. L-Glutamate 5-semialdehyde <=> (S)-1-Pyrroline-5-carboxylate + H2O (R03314). Non-enzymatic.
4. (S)-1-Pyrroline-5-carboxylate <=> L-Proline. Reaction R01251 (proC, CP984_17530), as in step 3 of module M00972.

[Propanoyl-CoA metabolism, propanoyl-CoA => succinyl-CoA (module M00741, complete in this genome)]
1. Propanoyl-CoA <=> (S)-Methylmalonyl-CoA. ATP + Propanoyl-CoA + HCO3- <=> ADP + Orthophosphate + (S)-Methylmalonyl-CoA (R01859, EC 6.4.1.3). Catalysed by acetyl-CoA/propionyl-CoA/long-chain acyl-CoA carboxylase, biotin carboxylase, biotin carboxyl carrier protein: CP984_14645; propionyl-CoA/long-chain acyl-CoA carboxylase carboxyl transferase subunit: CP984_14590; acyl-CoA carboxylase epsilon subunit: CP984_14595.
2. (S)-Methylmalonyl-CoA <=> (R)-Methylmalonyl-CoA. (R)-Methylmalonyl-CoA <=> (S)-Methylmalonyl-CoA (R02765, EC 5.1.99.1). Catalysed by methylmalonyl-CoA/ethylmalonyl-CoA epimerase: mce (CP984_12360).
3. (R)-Methylmalonyl-CoA <=> Succinyl-CoA (R00833, EC 5.4.99.2). Catalysed by methylmalonyl-CoA mutase: CP984_06305, CP984_06310.

[Dissimilatory nitrate reduction, nitrate => ammonia (module M00530, complete in this genome)]
1. Nitrate <=> Nitrite. Nitrite + Acceptor + H2O <=> Nitrate + Reduced acceptor (R00798, EC 1.7.99.-). Catalysed by assimilatory nitrate reductase electron transfer subunit: CP984_27715; nitrate reductase / nitrite oxidoreductase, alpha subunit: CP984_02280, CP984_03445, CP984_36820, CP984_36850; nitrate reductase / nitrite oxidoreductase, beta subunit: narH (CP984_02285), narH (CP984_03450), narH (CP984_36825), narH (CP984_36855); assimilatory nitrate reductase catalytic subunit: CP984_27825; nitrate reductase gamma subunit: narI (CP984_02295), narI (CP984_03460), narI (CP984_36835), narI (CP984_36865). Alternatively: Nitrate + Hydroquinone <=> Nitrite + Quinone + H2O (R09497, EC 1.7.5.1). Catalysed by nitrate reductase / nitrite oxidoreductase, alpha subunit: CP984_02280, CP984_03445, CP984_36820, CP984_36850; nitrate reductase / nitrite oxidoreductase, beta subunit: narH; nitrate reductase gamma subunit: narI.
2. Nitrite <=> Ammonia. Ammonia + 3 NAD+ + 2 H2O <=> Nitrite + 3 NADH + 3 H+ (R00787, EC 1.7.1.15). Catalysed by nitrite reductase (NADH) large subunit: CP984_27710, CP984_36920; nitrite reductase (NADH) small subunit: CP984_27705.

[Pyruvate oxidation, pyruvate => acetyl-CoA (module M00307, complete in this genome)]
1. Pyruvate + Thiamin diphosphate => 2-(alpha-Hydroxyethyl)thiamine diphosphate. Pyruvate + Thiamin diphosphate <=> 2-(alpha-Hydroxyethyl)thiamine diphosphate + CO2 (R00014, EC 1.2.4.1, 2.2.1.6). Catalysed by pyruvate dehydrogenase E1 component: aceE (CP984_28190), aceE (CP984_29940); acetolactate synthase I/II/III large subunit: CP984_04495, CP984_11560; acetolactate synthase I/III small subunit: ilvN.
2. 2-(alpha-Hydroxyethyl)thiamine diphosphate + Enzyme N6-(lipoyl)lysine <=> [Dihydrolipoyllysine-residue acetyltransferase] S-acetyldihydrolipoyllysine + Thiamin diphosphate (R03270, EC 1.2.4.1). Catalysed by pyruvate dehydrogenase E1 component: aceE.
3. [Dihydrolipoyllysine-residue acetyltransferase] S-acetyldihydrolipoyllysine => Acetyl-CoA + Enzyme N6-(dihydrolipoyl)lysine. Acetyl-CoA + Enzyme N6-(dihydrolipoyl)lysine <=> CoA + [Dihydrolipoyllysine-residue acetyltransferase] S-acetyldihydrolipoyllysine (R02569, EC 2.3.1.12). Catalysed by pyruvate dehydrogenase E2 component (dihydrolipoyllysine-residue acetyltransferase): sucB (CP984_29950).
Alternative to steps 1-3: Pyruvate <=> Acetyl-CoA. Pyruvate + CoA + NAD+ <=> Acetyl-CoA + CO2 + NADH + H+ (R00209, EC 1.2.1.104). Catalysed by pyruvate dehydrogenase E1 component: aceE; dihydrolipoyl dehydrogenase: lpdA; pyruvate dehydrogenase E2 component (dihydrolipoyllysine-residue acetyltransferase): sucB. Alternatively: 2 Reduced ferredoxin + Acetyl-CoA + CO2 + 2 H+ <=> 2 Oxidized ferredoxin + Pyruvate + CoA (R01196, EC 1.2.7.11). Catalysed by 2-oxoglutarate/2-oxoacid ferredoxin oxidoreductase subunit alpha: CP984_21965; 2-oxoglutarate/2-oxoacid ferredoxin oxidoreductase subunit beta: CP984_21960.
4. Enzyme N6-(dihydrolipoyl)lysine <=> Enzyme N6-(lipoyl)lysine. Reaction R07618 (lpdA), as in step 6 of module M00009.

[Phosphatidylcholine (PC) biosynthesis, PE => PC (module M00091, complete in this genome)]
1. Phosphatidylethanolamine <=> Phosphatidyl-N-methylethanolamine. S-Adenosyl-L-methionine + Phosphatidylethanolamine <=> S-Adenosyl-L-homocysteine + Phosphatidyl-N-methylethanolamine (R02056, EC 2.1.1.17). Catalysed by phosphatidylethanolamine/phosphatidyl-N-methylethanolamine N-methyltransferase: CP984_24740.
2. Phosphatidyl-N-methylethanolamine <=> Phosphatidyl-N-dimethylethanolamine. S-Adenosyl-L-methionine + Phosphatidyl-N-methylethanolamine <=> S-Adenosyl-L-homocysteine + Phosphatidyl-N-dimethylethanolamine (R03424, EC 2.1.1.71). Catalysed by phosphatidylethanolamine/phosphatidyl-N-methylethanolamine N-methyltransferase: CP984_24740.
3. Phosphatidyl-N-dimethylethanolamine <=> Phosphatidylcholine. S-Adenosyl-L-methionine + Phosphatidyl-N-dimethylethanolamine <=> S-Adenosyl-L-homocysteine + Phosphatidylcholine (R01320, EC 2.1.1.71). Catalysed by phosphatidylethanolamine/phosphatidyl-N-methylethanolamine N-methyltransferase: CP984_24740.

[Phosphatidylethanolamine (PE) biosynthesis, PA => PS => PE (module M00093, complete in this genome)]
1. Phosphatidate <=> CDP-diacylglycerol. CTP + Phosphatidate <=> Diphosphate + CDP-diacylglycerol (R01799, EC 2.7.7.41). Catalysed by phosphatidate cytidylyltransferase: CP984_10920.
2. CDP-diacylglycerol <=> Phosphatidylserine. CDP-diacylglycerol + L-Serine <=> CMP + Phosphatidylserine (R01800, EC 2.7.8.8). Catalysed by CDP-diacylglycerol---serine O-phosphatidyltransferase: pssA (CP984_07175).
3. Phosphatidylserine <=> Phosphatidylethanolamine. Phosphatidylserine <=> Phosphatidylethanolamine + CO2 (R02055, EC 4.1.1.65). Catalysed by phosphatidylserine decarboxylase: CP984_07170.

[Cysteine biosynthesis, serine => cysteine (module M00021, complete in this genome)]
1. L-Serine <=> O-Acetyl-L-serine. L-Serine + Acetyl-CoA <=> O-Acetyl-L-serine + CoA (R00586, EC 2.3.1.30). Catalysed by serine O-acetyltransferase: CP984_05590.
2. O-Acetyl-L-serine + Hydrogen sulfide <=> L-Cysteine. O-Acetyl-L-serine + Hydrogen sulfide <=> L-Cysteine + Acetate (R00897, EC 2.5.1.47). Catalysed by cysteine synthase: CP984_05595, CP984_30700, CP984_34815.

[Phosphate acetyltransferase-acetate kinase pathway, acetyl-CoA => acetate (module M00579, complete in this genome)]
1. Acetyl-CoA <=> Acetyl phosphate. Acetyl-CoA + Orthophosphate <=> CoA + Acetyl phosphate (R00230, EC 2.3.1.8). Catalysed by phosphate acetyltransferase: CP984_12180.
2. Acetyl phosphate <=> Acetate. ATP + Acetate <=> ADP + Acetyl phosphate (R00315, EC 2.7.2.1). Catalysed by acetate kinase: CP984_12185.

[Reductive citrate cycle (Arnon-Buchanan cycle) (module M00173, partly present)]
1. Acetyl-CoA <=> Pyruvate. Reaction R01196 (CP984_21965, CP984_21960), as in the alternative to steps 1-3 of module M00307.
2. Pyruvate <=> Phosphoenolpyruvate. ATP + Pyruvate + Orthophosphate <=> AMP + Phosphoenolpyruvate + Diphosphate (R00206, EC 2.7.9.1). Catalysed by pyruvate, orthophosphate dikinase: CP984_27595.
3. Phosphoenolpyruvate <=> Oxaloacetate. Orthophosphate + Oxaloacetate <=> H2O + Phosphoenolpyruvate + CO2 (R00345, EC 4.1.1.31). Catalysed by phosphoenolpyruvate carboxylase: CP984_24345.
4. Oxaloacetate <=> (S)-Malate. Reaction R00342 (CP984_15285), as in step 10 of module M00009.
5. (S)-Malate <=> Fumarate. Reaction R01082 (CP984_14100, CP984_14105), as in step 9 of module M00009.
6. Fumarate <=> Succinate. Reaction R02164 (CP984_13965, CP984_14995, CP984_30680, CP984_13970, CP984_15000, CP984_30675, sdhC, CP984_30685, CP984_14990), as in step 8 of module M00009.
7. Succinate <=> Succinyl-CoA. Reaction R00405 (sucD, CP984_15370), as in step 7 of module M00009.
8. Succinyl-CoA <=> 2-Oxoglutarate. Reaction R01197 (CP984_21965, CP984_21960), as in the alternative to steps 4-5 of module M00009.
9. 2-Oxoglutarate <=> Isocitrate. Reaction R00267 (CP984_15310, CP984_33630), as in step 3 of module M00009.
10. Isocitrate <=> cis-Aconitate. Reaction R01900 (acnA), as in step 2 of module M00009.
11. cis-Aconitate <=> Citrate. Reaction R01325 (acnA), as in step 2 of module M00009.
12. Citrate <=> (3S)-Citryl-CoA. Reaction R01322.
13. (3S)-Citryl-CoA <=> Oxaloacetate + Acetyl-CoA. Reaction R00354.

[Cobalamin biosynthesis, anaerobic, uroporphyrinogen III => sirohydrochlorin => cobyrinate a,c-diamide (module M00924, partly present)]
1. Uroporphyrinogen III <=> Precorrin 2. Reaction R03194 (cobA, CP984_21385), as in step 6 of module M00846.
2. Precorrin 2 <=> Sirohydrochlorin. Reaction R03947 (cobA), as in step 7 of module M00846.
3. Sirohydrochlorin <=> Cobalt-sirohydrochlorin. Reaction R05807.
4. Cobalt-sirohydrochlorin <=> Cobalt-factor III. Cobalt-sirohydrochlorin + S-Adenosyl-L-methionine <=> Cobalt-factor III + S-Adenosyl-L-homocysteine (R05808, EC 2.1.1.151). Catalysed by precorrin-2 C20-methyltransferase / precorrin-3B C17-methyltransferase: CP984_20345.
5. Cobalt-factor III <=> Cobalt-precorrin 4. Reaction R11580.
6. Cobalt-precorrin 4 <=> Cobalt-precorrin 5A. Cobalt-precorrin 4 + S-Adenosyl-L-methionine <=> Cobalt-precorrin 5A + S-Adenosyl-L-homocysteine (R05810, EC 2.1.1.271). Catalysed by precorrin-4/cobalt-precorrin-4 C11-methyltransferase: cobM (CP984_20305).
7. Cobalt-precorrin 5A <=> Cobalt-precorrin 5B. Cobalt-precorrin 5A + H2O <=> Cobalt-precorrin 5B + Acetaldehyde (R07772, EC 3.7.1.12). Catalysed by cobalt-precorrin 5A hydrolase: CP984_31670.
8. Cobalt-precorrin 5B <=> Cobalt-precorrin 6. Cobalt-precorrin 5B + S-Adenosyl-L-methionine <=> Cobalt-precorrin 6 + S-Adenosyl-L-homocysteine (R07773, EC 2.1.1.195). Catalysed by cobalt-precorrin-5B (C1)-methyltransferase: CP984_20315.
9. Cobalt-precorrin 6 <=> Cobalt-dihydro-precorrin 6. Cobalt-precorrin 6 + NADH + H+ <=> Cobalt-dihydro-precorrin 6 + NAD+ (R05812, EC 1.3.1.106). Catalysed by precorrin-6A/cobalt-precorrin-6A reductase: CP984_20320.
10. Cobalt-dihydro-precorrin 6 <=> Cobalt-precorrin 7. Cobalt-dihydro-precorrin 6 + S-Adenosyl-L-methionine <=> Cobalt-precorrin 7 + S-Adenosyl-L-homocysteine + CO2 (R07774, EC 2.1.1.196). Catalysed by precorrin-6B C5,15-methyltransferase / cobalt-precorrin-6B C5,C15-methyltransferase: CP984_20300, cbiE (CP984_33850).
11. Cobalt-precorrin 7 <=> Cobalt-precorrin 8. Cobalt-precorrin 7 + S-Adenosyl-L-methionine <=> Cobalt-precorrin 8 + S-Adenosyl-L-homocysteine (R07775, EC 2.1.1.289). Catalysed by precorrin-6B C5,15-methyltransferase / cobalt-precorrin-6B C5,C15-methyltransferase: CP984_20300, cbiE.
